target_model_Cluster23_nrps_ladderane (kaist-sbml/gem): Glycerophospholipid Metabolism (part 2 of 2)
Organism: an organism or community that the file does not name
188 reactions and 19 genes.

96. acyl-phosphate:glycerol-3-phosphate acyltransferase (iso-C15:0)
   Isopentadecanoyl-phosphate (iso-C15:0) + Glycerol 3-phosphate -> 1-isopentadecanoyl-sn-glycerol 3-phosphate + H+ + Phosphate  (cytoplasm)

97. 1-pentadecanoyl-sn-glycerol 3-phosphate O-acyltransferase (iso-C15:0)
   Isopentadecanoyl-ACP (iso-C15:0ACP) + 1-isopentadecanoyl-sn-glycerol 3-phosphate -> acyl carrier protein + 1,2-diisopentadecanoyl-sn-glycerol 3-phosphate  (cytoplasm)
   Genes: SVEN_RS34005 or SVEN_RS05690 or SVEN_RS04000 or SVEN_RS08760 or SVEN_RS17060 or SVEN_RS06800

98. CDP-diacylglycerol synthetase (iso-C15:0)
   H+ + 1,2-diisopentadecanoyl-sn-glycerol 3-phosphate + CTP -> CDP-1,2-diisopentadecanoylglycerol + Diphosphate  (cytoplasm)
   Genes: SVEN_RS26340

99. cardiolipin synthase II (iso-C15:0)
   CDP-1,2-diisopentadecanoylglycerol + Phosphatidylglycerol (diisopentadecanoyl, iso-C15:0) -> H+ + CMP + cardiolipin (isotetrapentadecanoyl, iso-C15:0)  (cytoplasm)
   Genes: SVEN_RS04720

100. Phosphatidylglycerol synthase (iso-C15:0)
   CDP-1,2-diisopentadecanoylglycerol + Glycerol 3-phosphate -> Phosphatidylglycerophosphate (diisopentadecanoyl, iso-C15:0) + CMP + H+  (cytoplasm)
   Genes: SVEN_RS26815

101. Phosphatidylinositol synthase (iso-C15:0)
   CDP-1,2-diisopentadecanoylglycerol + myo-Inositol -> H+ + CMP + phosphatidylinositol (diisopentadecanoyl, iso-C15:0)  (cytoplasm)
   Genes: SVEN_RS05485

102. Phosphatidylserine syntase (iso-C15:0)
   CDP-1,2-diisopentadecanoylglycerol + L-Serine -> phosphatidylserine (diisopentadecanoyl, iso-C15:0) + H+ + CMP  (cytoplasm)
   Genes: SVEN_RS31230

103. Phosphatidylserine decarboxylase (iso-C15:0)
   H+ + phosphatidylserine (diisopentadecanoyl, iso-C15:0) -> phosphatidylethanolamine (diisopentadecanoyl, iso-C15:0) + CO2  (cytoplasm)
   Genes: SVEN_RS31235

104. Phosphatidate phosphatase (iso-C15:0)
   H2O + 1,2-diisopentadecanoyl-sn-glycerol 3-phosphate -> Phosphate + 1,2-Diacyl-sn-glycerol (diisopentadecanoyl, iso-C15:0)  (cytoplasm)

105. Triacylglycerol synthase (iso-C15:0)
   Isopentadecanoyl-ACP (iso-C15:0ACP) + 1,2-Diacyl-sn-glycerol (diisopentadecanoyl, iso-C15:0) -> Triacylglycerol (triisopentadecanoyl, iso-C15:0) + acyl carrier protein  (cytoplasm)

106. acylphosphatase (iso-C15:0)
   H2O + Isopentadecanoyl-phosphate (iso-C15:0) -> 2 H+ + Isopentadecanoate (iso-C15:0) + Phosphate  (cytoplasm)
   Genes: SVEN_RS26160

107. acyl-(acyl carrier protein):phosphate acyltransferase (iso-C16:0)
   H+ + Isopalmitoyl-ACP (iso-C16:0ACP) + Phosphate -> acyl carrier protein + Isohexadecanoyl-phosphate (n-C16:0)  (cytoplasm)

108. acyl-phosphate:glycerol-3-phosphate acyltransferase (iso-C16:0)
   Isohexadecanoyl-phosphate (n-C16:0) + Glycerol 3-phosphate -> Phosphate + 1-isohexadecanoyl-sn-glycerol 3-phosphate + H+  (cytoplasm)

109. 1-hexadecanoyl-sn-glycerol 3-phosphate O-acyltransferase (iso-C16:0)
   1-isohexadecanoyl-sn-glycerol 3-phosphate + Isopalmitoyl-ACP (iso-C16:0ACP) -> 1,2-diisohexadecanoyl-sn-glycerol 3-phosphate + acyl carrier protein  (cytoplasm)
   Genes: SVEN_RS34005 or SVEN_RS05690 or SVEN_RS04000 or SVEN_RS08760 or SVEN_RS17060 or SVEN_RS06800

110. CDP-diacylglycerol synthetase (iso-C16:0)
   H+ + 1,2-diisohexadecanoyl-sn-glycerol 3-phosphate + CTP -> CDP-1,2-diisohexadecanoylglycerol + Diphosphate  (cytoplasm)
   Genes: SVEN_RS26340

111. cardiolipin synthase II (iso-C16:0)
   CDP-1,2-diisohexadecanoylglycerol + Phosphatidylglycerol (diisohexadecanoyl, iso-C16:0) -> H+ + CMP + cardiolipin (isotetrahexadecanoyl, iso-C16:0)  (cytoplasm)
   Genes: SVEN_RS04720

112. Phosphatidylglycerol synthase (iso-C16:0)
   Glycerol 3-phosphate + CDP-1,2-diisohexadecanoylglycerol -> Phosphatidylglycerophosphate (diisohexadecanoyl, iso-C16:0) + CMP + H+  (cytoplasm)
   Genes: SVEN_RS26815

113. Phosphatidylinositol synthase (iso-C16:0)
   CDP-1,2-diisohexadecanoylglycerol + myo-Inositol -> CMP + phosphatidylinositol (diisohexadecanoyl, iso-C16:0) + H+  (cytoplasm)
   Genes: SVEN_RS05485

114. Phosphatidylserine syntase (iso-C16:0)
   CDP-1,2-diisohexadecanoylglycerol + L-Serine -> H+ + CMP + phosphatidylserine (diisohexadecanoyl, iso-C16:0)  (cytoplasm)
   Genes: SVEN_RS31230

115. Phosphatidylserine decarboxylase (iso-C16:0)
   phosphatidylserine (diisohexadecanoyl, iso-C16:0) + H+ -> phosphatidylethanolamine (diisohexadecanoyl, iso-C16:0) + CO2  (cytoplasm)
   Genes: SVEN_RS31235

116. Phosphatidate phosphatase (iso-C16:0)
   1,2-diisohexadecanoyl-sn-glycerol 3-phosphate + H2O -> Phosphate + 1,2-Diacyl-sn-glycerol (diisohexadecanoyl, iso-C16:0)  (cytoplasm)

117. Triacylglycerol synthase (iso-C16:0)
   Isopalmitoyl-ACP (iso-C16:0ACP) + 1,2-Diacyl-sn-glycerol (diisohexadecanoyl, iso-C16:0) -> Triacylglycerol (triisohexadecanoyl, iso-C16:0) + acyl carrier protein  (cytoplasm)

118. acylphosphatase (iso-C16:0)
   Isohexadecanoyl-phosphate (n-C16:0) + H2O -> Isohexadecanoate (n-C16:0) + Phosphate + 2 H+  (cytoplasm)
   Genes: SVEN_RS26160

119. acyl-(acyl carrier protein):phosphate acyltransferase (iso-C17:0)
   H+ + Phosphate + Isoheptadecanoyl-ACP (iso-C17:0ACP) -> Isoheptadecanoyl-phosphate (iso-C17:0) + acyl carrier protein  (cytoplasm)

120. acyl-phosphate:glycerol-3-phosphate acyltransferase (iso-C17:0)
   Isoheptadecanoyl-phosphate (iso-C17:0) + Glycerol 3-phosphate -> Phosphate + 1-isoheptadecanoyl-sn-glycerol 3-phosphate + H+  (cytoplasm)

121. 1-heptadecanoyl-sn-glycerol 3-phosphate O-acyltransferase (iso-C17:0)
   Isoheptadecanoyl-ACP (iso-C17:0ACP) + 1-isoheptadecanoyl-sn-glycerol 3-phosphate -> 1,2-diisoheptadecanoyl-sn-glycerol 3-phosphate + acyl carrier protein  (cytoplasm)
   Genes: SVEN_RS34005 or SVEN_RS05690 or SVEN_RS04000 or SVEN_RS08760 or SVEN_RS17060 or SVEN_RS06800

122. CDP-diacylglycerol synthetase (iso-C17:0)
   H+ + 1,2-diisoheptadecanoyl-sn-glycerol 3-phosphate + CTP -> CDP-1,2-diisoheptadecanoylglycerol + Diphosphate  (cytoplasm)
   Genes: SVEN_RS26340

123. cardiolipin synthase II (iso-C17:0)
   CDP-1,2-diisoheptadecanoylglycerol + Phosphatidylglycerol (diisoheptadecanoyl, iso-C17:0) -> H+ + cardiolipin (isotetraheptadecanoyl, iso-C17:0) + CMP  (cytoplasm)
   Genes: SVEN_RS04720

124. Phosphatidylglycerol synthase (iso-C17:0)
   CDP-1,2-diisoheptadecanoylglycerol + Glycerol 3-phosphate -> Phosphatidylglycerophosphate (diisoheptadecanoyl, iso-C17:0) + CMP + H+  (cytoplasm)
   Genes: SVEN_RS26815

125. Phosphatidylinositol synthase (iso-C17:0)
   myo-Inositol + CDP-1,2-diisoheptadecanoylglycerol -> H+ + phosphatidylinositol (diisoheptadecanoyl, iso-C17:0) + CMP  (cytoplasm)
   Genes: SVEN_RS05485

126. Phosphatidylserine syntase (iso-C17:0)
   L-Serine + CDP-1,2-diisoheptadecanoylglycerol -> phosphatidylserine (diisoheptadecanoyl, iso-C17:0) + H+ + CMP  (cytoplasm)
   Genes: SVEN_RS31230

127. Phosphatidylserine decarboxylase (iso-C17:0)
   H+ + phosphatidylserine (diisoheptadecanoyl, iso-C17:0) -> CO2 + phosphatidylethanolamine (diisoheptadecanoyl, iso-C17:0)  (cytoplasm)
   Genes: SVEN_RS31235

128. Phosphatidate phosphatase (iso-C17:0)
   1,2-diisoheptadecanoyl-sn-glycerol 3-phosphate + H2O -> Phosphate + 1,2-Diacyl-sn-glycerol (diisoheptadecanoyl, iso-C17:0)  (cytoplasm)

129. Triacylglycerol synthase (iso-C17:0)
   1,2-Diacyl-sn-glycerol (diisoheptadecanoyl, iso-C17:0) + Isoheptadecanoyl-ACP (iso-C17:0ACP) -> Triacylglycerol (triisoheptadecanoyl, iso-C17:0) + acyl carrier protein  (cytoplasm)

130. acylphosphatase (iso-C17:0)
   Isoheptadecanoyl-phosphate (iso-C17:0) + H2O -> 2 H+ + Isoheptadecanoate (iso-C17:0) + Phosphate  (cytoplasm)
   Genes: SVEN_RS26160

131. 1-tetradecanoyl-sn-glycerol 3-phosphate O-acyltransferase (n-C12:0), EC 2.3.1.51
   Dodecanoyl-ACP (n-C12:0ACP) + 1-dodecanoyl-sn-glycerol 3-phosphate -> acyl carrier protein + 1,2-didodecanoyl-sn-glycerol 3-phosphate  (cytoplasm)
   Genes: SVEN_RS34005 or SVEN_RS05690 or SVEN_RS04000 or SVEN_RS08760 or SVEN_RS17060 or SVEN_RS06800

132. CDP-diacylglycerol synthetase (n-C12:0), EC 2.7.7.41
   H+ + CTP + 1,2-didodecanoyl-sn-glycerol 3-phosphate -> Diphosphate + CDP-1,2-didodecanoylglycerol  (cytoplasm)
   Genes: SVEN_RS26340

133. cardiolipin synthase II (n-C12:0)
   CDP-1,2-didodecanoylglycerol + Phosphatidylglycerol (didodecanoyl, n-C12:0) -> H+ + CMP + cardiolipin (tetradodecanoyl, n-C12:0)  (cytoplasm)
   Genes: SVEN_RS04720

134. Phosphatidylglycerol synthase (n-C12:0), EC 2.7.8.5
   Glycerol 3-phosphate + CDP-1,2-didodecanoylglycerol -> Phosphatidylglycerophosphate (didodecanoyl, n-C12:0) + H+ + CMP  (cytoplasm)
   Genes: SVEN_RS26815

135. Phosphatidylinositol synthase (n-C12:0)
   myo-Inositol + CDP-1,2-didodecanoylglycerol -> H+ + CMP + phosphatidylinositol (didodecanoyl, n-C12:0)  (cytoplasm)
   Genes: SVEN_RS05485

136. Phosphatidylserine syntase (n-C12:0), EC 2.7.8.8
   L-Serine + CDP-1,2-didodecanoylglycerol -> H+ + CMP + phosphatidylserine (didodecanoyl, n-C12:0)  (cytoplasm)
   Genes: SVEN_RS31230

137. Phosphatidylserine decarboxylase (n-C12:0), EC 4.1.1.65
   H+ + phosphatidylserine (didodecanoyl, n-C12:0) -> CO2 + phosphatidylethanolamine (didodecanoyl, n-C12:0)  (cytoplasm)
   Genes: SVEN_RS31235

138. 1-tetradec-7-enoyl-sn-glycerol 3-phosphate O-acyltransferase (n-C14:1), EC 2.3.1.51
   cis-tetradec-7-enoyl-[acyl-carrier protein] (n-C14:1) + 1-tetradec-7-enoyl-sn-glycerol 3-phosphate -> acyl carrier protein + 1,2-ditetradec-7-enoyl-sn-glycerol 3-phosphate  (cytoplasm)
   Genes: SVEN_RS34005 or SVEN_RS05690 or SVEN_RS04000 or SVEN_RS08760 or SVEN_RS17060 or SVEN_RS06800

139. CDP-diacylglycerol synthetase (n-C14:1), EC 2.7.7.41
   H+ + 1,2-ditetradec-7-enoyl-sn-glycerol 3-phosphate + CTP -> CDP-1,2-ditetradec-7-enoylglycerol + Diphosphate  (cytoplasm)
   Genes: SVEN_RS26340

140. cardiolipin synthase II (n-C14:1)
   Phosphatidylglycerol (ditetradec-7-enoyl, n-C14:1) + CDP-1,2-ditetradec-7-enoylglycerol -> CMP + cardiolipin (tetratetradec-7-enoyl, n-C14:1) + H+  (cytoplasm)
   Genes: SVEN_RS04720

141. Phosphatidylglycerol synthase (n-C14:1)
   Glycerol 3-phosphate + CDP-1,2-ditetradec-7-enoylglycerol -> H+ + Phosphatidylglycerophosphate (ditetradec-7-enoyl, n-C14:1) + CMP  (cytoplasm)
   Genes: SVEN_RS26815

142. Phosphatidylinositol synthase (n-C14:1)
   CDP-1,2-ditetradec-7-enoylglycerol + myo-Inositol -> H+ + CMP + phosphatidylinositol (ditetradec-7-enoyl, n-C14:1)  (cytoplasm)
   Genes: SVEN_RS05485

143. Phosphatidylserine syntase (n-C14:1)
   CDP-1,2-ditetradec-7-enoylglycerol + L-Serine -> H+ + CMP + phosphatidylserine (ditetradec-7-enoyl, n-C14:1)  (cytoplasm)
   Genes: SVEN_RS31230

144. Phosphatidylserine decarboxylase (n-C14:1)
   phosphatidylserine (ditetradec-7-enoyl, n-C14:1) + H+ -> phosphatidylethanolamine (ditetradec-7-enoyl, n-C14:1) + CO2  (cytoplasm)
   Genes: SVEN_RS31235

145. 1-heptadecanoyl-sn-glycerol 3-phosphate O-acyltransferase (n-C17:0)
   1-heptadecanoyl-sn-glycerol 3-phosphate + Heptadecanoyl-ACP (n-C17:0ACP) -> 1,2-diheptadecanoyl-sn-glycerol 3-phosphate + acyl carrier protein  (cytoplasm)
   Genes: SVEN_RS34005 or SVEN_RS05690 or SVEN_RS04000 or SVEN_RS08760 or SVEN_RS17060 or SVEN_RS06800

146. CDP-diacylglycerol synthetase (n-C17:0)
   H+ + 1,2-diheptadecanoyl-sn-glycerol 3-phosphate + CTP -> CDP-1,2-diheptadecanoylglycerol + Diphosphate  (cytoplasm)
   Genes: SVEN_RS26340

147. cardiolipin synthase II (n-C17:0)
   CDP-1,2-diheptadecanoylglycerol + Phosphatidylglycerol (diheptadecanoyl, n-C17:0) -> H+ + cardiolipin (tetraheptadecanoyl, n-C17:0) + CMP  (cytoplasm)
   Genes: SVEN_RS04720

148. Phosphatidylglycerol synthase (n-C17:0)
   Glycerol 3-phosphate + CDP-1,2-diheptadecanoylglycerol -> H+ + Phosphatidylglycerophosphate (diheptadecanoyl, n-C17:0) + CMP  (cytoplasm)
   Genes: SVEN_RS26815

149. Phosphatidylinositol synthase (n-C17:0)
   CDP-1,2-diheptadecanoylglycerol + myo-Inositol -> H+ + phosphatidylinositol (diheptadecanoyl, n-C17:0) + CMP  (cytoplasm)
   Genes: SVEN_RS05485

150. Phosphatidylserine syntase (n-C17:0)
   CDP-1,2-diheptadecanoylglycerol + L-Serine -> H+ + CMP + phosphatidylserine (diheptadecanoyl, n-C17:0)  (cytoplasm)
   Genes: SVEN_RS31230

151. Phosphatidylserine decarboxylase (n-C17:0)
   H+ + phosphatidylserine (diheptadecanoyl, n-C17:0) -> phosphatidylethanolamine (diheptadecanoyl, n-C17:0) + CO2  (cytoplasm)
   Genes: SVEN_RS31235

152. 1-octadecanoyl-sn-glycerol 3-phosphate O-acyltransferase (n-C18:0), EC 2.3.1.51
   Octadecanoyl-ACP (n-C18:0ACP) + 1-octadecanoyl-sn-glycerol 3-phosphate -> acyl carrier protein + 1,2-dioctadecanoyl-sn-glycerol 3-phosphate  (cytoplasm)
   Genes: SVEN_RS34005 or SVEN_RS05690 or SVEN_RS04000 or SVEN_RS08760 or SVEN_RS17060 or SVEN_RS06800

153. CDP-diacylglycerol synthetase (n-C18:0), EC 2.7.7.41
   H+ + 1,2-dioctadecanoyl-sn-glycerol 3-phosphate + CTP -> CDP-1,2-dioctadecanoylglycerol + Diphosphate  (cytoplasm)
   Genes: SVEN_RS26340

154. cardiolipin synthase II (n-C18:0)
   Phosphatidylglycerol (dioctadecanoyl, n-C18:0) + CDP-1,2-dioctadecanoylglycerol -> H+ + cardiolipin (tetraoctadecanoyl, n-C18:0) + CMP  (cytoplasm)
   Genes: SVEN_RS04720

155. Phosphatidylglycerol synthase (n-C18:0), EC 2.7.8.5
   Glycerol 3-phosphate + CDP-1,2-dioctadecanoylglycerol -> H+ + CMP + Phosphatidylglycerophosphate (dioctadecanoyl, n-C18:0)  (cytoplasm)
   Genes: SVEN_RS26815

156. Phosphatidylinositol synthase (n-C18:0)
   CDP-1,2-dioctadecanoylglycerol + myo-Inositol -> H+ + phosphatidylinositol (dioctadecanoyl, n-C18:0) + CMP  (cytoplasm)
   Genes: SVEN_RS05485

157. Phosphatidylserine syntase (n-C18:0), EC 2.7.8.8
   L-Serine + CDP-1,2-dioctadecanoylglycerol -> H+ + CMP + phosphatidylserine (dioctadecanoyl, n-C18:0)  (cytoplasm)
   Genes: SVEN_RS31230

158. Phosphatidylserine decarboxylase (n-C18:0), EC 4.1.1.65
   H+ + phosphatidylserine (dioctadecanoyl, n-C18:0) -> phosphatidylethanolamine (dioctadecanoyl, n-C18:0) + CO2  (cytoplasm)
   Genes: SVEN_RS31235

159. 1-octadec-7-enoyl-sn-glycerol 3-phosphate O-acyltransferase (n-C18:1), EC 2.3.1.51
   1-octadec-11-enoyl-sn-glycerol 3-phosphate + cis-octadec-11-enoyl-[acyl-carrier protein] (n-C18:1) -> 1,2-dioctadec-11-enoyl-sn-glycerol 3-phosphate + acyl carrier protein  (cytoplasm)
   Genes: SVEN_RS34005 or SVEN_RS05690 or SVEN_RS04000 or SVEN_RS08760 or SVEN_RS17060 or SVEN_RS06800

160. CDP-diacylglycerol synthetase (n-C18:1), EC 2.7.7.41
   H+ + CTP + 1,2-dioctadec-11-enoyl-sn-glycerol 3-phosphate -> CDP-1,2-dioctadec-11-enoylglycerol + Diphosphate  (cytoplasm)
   Genes: SVEN_RS26340

161. cardiolipin synthase II (n-C18:1)
   CDP-1,2-dioctadec-11-enoylglycerol + Phosphatidylglycerol (dioctadec-11-enoyl, n-C18:1) -> cardiolipin (tetraoctadec-11-enoyl, n-C18:1) + H+ + CMP  (cytoplasm)
   Genes: SVEN_RS04720

162. Phosphatidylglycerol synthase (n-C18:1), EC 2.7.8.5
   Glycerol 3-phosphate + CDP-1,2-dioctadec-11-enoylglycerol -> H+ + CMP + Phosphatidylglycerophosphate (dioctadec-11-enoyl, n-C18:1)  (cytoplasm)
   Genes: SVEN_RS26815

163. Phosphatidylinositol synthase (n-C18:1)
   myo-Inositol + CDP-1,2-dioctadec-11-enoylglycerol -> H+ + phosphatidylinositol (dioctadec-11-enoyl, n-C18:1) + CMP  (cytoplasm)
   Genes: SVEN_RS05485

164. Phosphatidylserine syntase (n-C18:1), EC 2.7.8.8
   CDP-1,2-dioctadec-11-enoylglycerol + L-Serine -> H+ + phosphatidylserine (dioctadec-11-enoyl, n-C18:1) + CMP  (cytoplasm)
   Genes: SVEN_RS31230

165. Phosphatidylserine decarboxylase (n-C18:1), EC 4.1.1.65
   phosphatidylserine (dioctadec-11-enoyl, n-C18:1) + H+ -> CO2 + phosphatidylethanolamine (dioctadec-11-enoyl, n-C18:1)  (cytoplasm)
   Genes: SVEN_RS31235

166. 1-octadecanoyl-sn-glycerol 3-phosphate O-acyltransferase (iso-C18:0)
   1-isooctadecanoyl-sn-glycerol 3-phosphate + Isooctadecanoyl-ACP (iso-C18:0ACP) -> acyl carrier protein + 1,2-diisooctadecanoyl-sn-glycerol 3-phosphate  (cytoplasm)
   Genes: SVEN_RS34005 or SVEN_RS05690 or SVEN_RS04000 or SVEN_RS08760 or SVEN_RS17060 or SVEN_RS06800

167. CDP-diacylglycerol synthetase (iso-C18:0)
   1,2-diisooctadecanoyl-sn-glycerol 3-phosphate + CTP + H+ -> CDP-1,2-diisooctadecanoylglycerol + Diphosphate  (cytoplasm)
   Genes: SVEN_RS26340

168. cardiolipin synthase II (iso-C18:0)
   Phosphatidylglycerol (diisooctadecanoyl, iso-C18:0) + CDP-1,2-diisooctadecanoylglycerol -> H+ + cardiolipin (isotetraoctadecanoyl, iso-C18:0) + CMP  (cytoplasm)
   Genes: SVEN_RS04720

169. Phosphatidylglycerol synthase (iso-C18:0)
   CDP-1,2-diisooctadecanoylglycerol + Glycerol 3-phosphate -> Phosphatidylglycerophosphate (diisooctadecanoyl, iso-C18:0) + H+ + CMP  (cytoplasm)
   Genes: SVEN_RS26815

170. Phosphatidylinositol synthase (iso-C18:0)
   myo-Inositol + CDP-1,2-diisooctadecanoylglycerol -> H+ + CMP + phosphatidylinositol (diisooctadecanoyl, iso-C18:0)  (cytoplasm)
   Genes: SVEN_RS05485

171. Phosphatidylserine syntase (iso-C18:0)
   CDP-1,2-diisooctadecanoylglycerol + L-Serine -> H+ + CMP + phosphatidylserine (diisooctadecanoyl, iso-C18:0)  (cytoplasm)
   Genes: SVEN_RS31230

172. Phosphatidylserine decarboxylase (iso-C18:0)
   phosphatidylserine (diisooctadecanoyl, iso-C18:0) + H+ -> CO2 + phosphatidylethanolamine (diisooctadecanoyl, iso-C18:0)  (cytoplasm)
   Genes: SVEN_RS31235

173. acylphosphatase (C12:0)
   H2O + Dodecanoly-phosphate (n-C12:0) -> 2 H+ + Phosphate + Dodecanoate (n-C12:0)  (cytoplasm)
   Genes: SVEN_RS26160

174. acylphosphatase (C14:1)
   H2O + Tetradecanoyl-phosphate (n-C14:1) -> tetradecenoate (n-C14:1) + Phosphate + 2 H+  (cytoplasm)
   Genes: SVEN_RS26160

175. acylphosphatase (C17:0)
   heptadecanoyl-phosphate (n-C17:0) + H2O -> 2 H+ + Phosphate + heptadecanoate (n-C17:0)  (cytoplasm)
   Genes: SVEN_RS26160

176. acylphosphatase (C18:0)
   H2O + Octadecanoyl-phosphate (n-C18:0) -> 2 H+ + octadecanoate (n-C18:0) + Phosphate  (cytoplasm)
   Genes: SVEN_RS26160

177. acylphosphatase (C18:1)
   H2O + Octadecanoyl-phosphate (n-C18:1) -> 2 H+ + Phosphate + octadecenoate (n-C18:1)  (cytoplasm)
   Genes: SVEN_RS26160

178. acylphosphatase (iso-C18:0)
   Isooctadecanoyl-phosphate (n-C18:0) + H2O -> 2 H+ + Phosphate + Isooctadecanoate (n-C18:0)  (cytoplasm)
   Genes: SVEN_RS26160

179. Glycerophosphodiester phosphodiesterase (Glycerophosphocholine), EC 3.1.4.2, 3.1.4.46
   sn-Glycero-3-phosphocholine + H2O -> Choline + Glycerol 3-phosphate + H+  (cytoplasm)
   Genes: SCO1090 or SVEN_RS04915 or SVEN_RS26435

180. Glycerophosphodiester phosphodiesterase (Glycerophosphocholine)
   sn-Glycero-3-phosphocholine + H2O -> Choline + Glycerol 3-phosphate + H+  (extracellular)
   Genes: SVEN_RS05685 or SVEN_RS32630

181. Glycerophosphodiester phosphodiesterase (Glycerophosphoethanolamine), EC 3.1.4.2, 3.1.4.46
   sn-Glycero-3-phosphoethanolamine + H2O -> Glycerol 3-phosphate + Ethanolamine + H+  (cytoplasm)
   Genes: SCO1090 or SVEN_RS04915 or SVEN_RS26435

182. Glycerophosphodiester phosphodiesterase (Glycerophosphoethanolamine)
   sn-Glycero-3-phosphoethanolamine + H2O -> H+ + Ethanolamine + Glycerol 3-phosphate  (extracellular)
   Genes: SVEN_RS05685 or SVEN_RS32630

183. Glycerophosphodiester phosphodiesterase (Glycerophosphoserine), EC 3.1.4.46
   Glycerophosphoserine + H2O -> H+ + Glycerol 3-phosphate + L-Serine  (cytoplasm)
   Genes: SCO1090 or SVEN_RS04915 or SVEN_RS26435

184. Glycerophosphodiester phosphodiesterase (Glycerophosphoserine)
   Glycerophosphoserine + H2O -> Glycerol 3-phosphate + H+ + L-Serine  (extracellular)
   Genes: SVEN_RS05685 or SVEN_RS32630

185. Glycerophosphodiester phosphodiesterase (Glycerophosphoglycerol), EC 3.1.4.46
   Glycerophosphoglycerol + H2O -> H+ + Glycerol 3-phosphate + Glycerol  (cytoplasm)
   Genes: SCO1090 or SVEN_RS04915 or SVEN_RS26435

186. Glycerophosphodiester phosphodiesterase (Glycerophosphoglycerol)
   Glycerophosphoglycerol + H2O -> Glycerol + Glycerol 3-phosphate + H+  (extracellular)
   Genes: SVEN_RS05685 or SVEN_RS32630

187. Glycerophosphodiester phosphodiesterase (Glycerophosphoinositol), EC 3.1.4.44
   sn-Glycero-3-phospho-1-inositol + H2O -> H+ + myo-Inositol + Glycerol 3-phosphate  (cytoplasm)
   Genes: SCO1090 or SVEN_RS04915 or SVEN_RS26435

188. Glycerophosphodiester phosphodiesterase (Glycerophosphoinositol)
   sn-Glycero-3-phospho-1-inositol + H2O -> myo-Inositol + Glycerol 3-phosphate + H+  (extracellular)
   Genes: SVEN_RS05685 or SVEN_RS32630